A KEGG organism pathway
Organism: Mycobacterium sp. EPa45 (Prokaryotes > Bacteria > Actinomycetota > Mycobacterium)
Genes are placed on KEGG's reference pathway by orthology. The organism may not use every step.

## Genes
  AB431_05390: DNA-directed RNA polymerase subunit beta [K03043; EC 2.7.7.6]
  AB431_05395: DNA-directed RNA polymerase subunit beta' [K03046; EC 2.7.7.6]
  AB431_23420: DNA-directed RNA polymerase subunit alpha [K03040; EC 2.7.7.6]
  AB431_13230: DNA-directed RNA polymerase subunit omega [K03060; EC 2.7.7.6]

The pathway described above: RNA polymerase - Mycobacterium sp. EPa45
KEGG pathway mye03020
Class: Genetic Information Processing > Transcription
